iAalg (maureencarey/paradigm): Phospholipid Biosynthesis
Organism: an organism or community that the file does not name
6 reactions.
The model file names no subsystems; reactions are grouped by the subsystem or pathway that their identifiers have in BiGG, VMH, KEGG or MetaCyc, so a group may be only a fragment of its pathway.

- H2O + 0.01 1 Phosphatidyl D myo inositol 3 5 bisphosphate yeast specific => Phosphate + 0.01 Phosphatidyl 1D myo 3 inositol yeast specific in the cytoplasm. 1 phosphatidylinositol 3 5 bisphosphate 5 phosphatase  yeast specific, no gene assigned.
- ATP + 0.01 Phosphatidyl 1D myo inositol yeast specific => ADP + H+ + 0.01 Phosphatidyl 1D myo 3 inositol yeast specific in the cytoplasm. 1 phosphatidylinositol 3 kinase  yeast specific, no gene assigned.
- H2O + 0.01 1 Phosphatidyl D myo inositol 4 5 bisphosphate yeast specific => Phosphate + 0.01 Phosphatidyl 1D myo 4 inositol yeast specific in the cytoplasm. 1 phosphatidylinositol 4 5 bisphosphate 5 phosphatase  yeast specific, no gene assigned.
- 0.01 1 Acyl glycerone 3 phosphate yeast specific + H+ + NADPH => 0.01 1 Acyl sn glycerol 3 phosphate + NADP+ in the cytoplasm. Acyldihydroxyacetonephosphate reductase  yeast specific, no gene assigned.
- CTP + H+ + 0.01 Phosphatidate yeast specific => 0.01 CDPdiacylglycerol yeast specific + Diphosphate in the cytoplasm. CDP Diacylglycerol synthetase  yeast specific, no gene assigned.
- ATP + 0.01 Phosphatidyl 1D myo inositol yeast specific => ADP + H+ + 0.01 Phosphatidyl 1D myo 4 inositol yeast specific in the cytoplasm. Phosphatidylinositol 4 kinase  yeast specific, no gene assigned.